1950498.0 (lanl/friendlyNets): superpathway of branched chain amino acid biosynthesis
Organism: Bacteroidales bacterium UBA3681
3 reactions.
The model file names no subsystems; reactions are grouped by the subsystem or pathway that their identifiers have in BiGG, VMH, KEGG or MetaCyc, so a group may be only a fragment of its pathway.

1. rxn45899_c0
   L-Threonine → 2-Aminobut-2-enoate + H2O  (cytosol)

2. rxn47659_c0
   2-Aminobut-2-enoate → 2-iminiobutanoate  (cytosol)

3. rxn43798_c0, EC 3.5.99.10
   H2O + 2-iminiobutanoate → NH3 + 2-Oxobutyrate  (cytosol)